GCF_020709385.1 (pascalaldo/bigg_models_data): Starch and sucrose metabolism
Organism: an organism or community that the file does not name
8 reactions and 10 genes.
The model file names no subsystems; reactions are grouped by the subsystem or pathway that their identifiers have in BiGG, VMH, KEGG or MetaCyc, so a group may be only a fragment of its pathway.

1. 6PHBG_2
   Cellobiose 6 phosphate C12H21O14P + H2O → D-Glucose 6-phosphate + D-Glucose + 2 H+  (cytosol)
   Genes: CLOINNGCF_020709385_06000 or CLOINNGCF_020709385_07965 or CLOINNGCF_020709385_12365 or CLOINNGCF_020709385_21365

2. Beta-fructofuranosidase
   H2O + Alpha,alpha'-Trehalose 6-phosphate ⇌ D-Fructose + D-Glucose 6-phosphate  (cytosol)
   Genes: CLOINNGCF_020709385_01030

3. Maltose 6  phosphate glucosidase, EC 3.2.1.122
   H2O + Maltose 6'-phosphate ⇌ D-Glucose 6-phosphate + D-Glucose  (cytosol)
   Genes: CLOINNGCF_020709385_01030 or CLOINNGCF_020709385_06000

4. Beta-glucosidase, EC 3.2.1.21, 3.2.1.74
   Cellobiose + H2O ⇌ 2 D-Glucose  (cytosol)
   Genes: CLOINNGCF_020709385_00385

5. Beta-glucoside kinase
   ATP + Cellobiose + H2O → ADP + D-Glucose 6-phosphate + D-Glucose + H+  (cytosol)
   Genes: CLOINNGCF_020709385_14175

6. Alpha glucosidase, EC 3.2.1.20
   H2O + Maltose → 2 D-Glucose  (cytosol)
   Genes: CLOINNGCF_020709385_19300

7. MNXR86162
   Maltose + Phosphate → H2O + Maltose 6'-phosphate  (cytosol)
   Genes: CLOINNGCF_020709385_19295

8. PGMT_2
   Beta D Glucose 1 phosphate → D-Glucose 6-phosphate  (cytosol)
   Genes: CLOINNGCF_020709385_13860